# Microbial metabolism in diverse environments - Streptomyces coelicolor (part 3 of 3)
KEGG pathway sco01120
Organism: Streptomyces coelicolor (Prokaryotes > Bacteria > Actinomycetota > Streptomyces)
Projected from a reference pathway through KEGG orthologs, so not all of it need apply to this organism.

## Further reactions
  Anthranilate <=> Anthraniloyl-CoA. ATP + Anthranilate + CoA <=> AMP + Diphosphate + Anthraniloyl-CoA (R00982, EC 6.2.1.32). Catalysed by 2-aminobenzoate-CoA ligase: StBAC16H6.18c (SCO5983).
  Anthraniloyl-CoA <=> 2-Amino-5-oxocyclohex-1-enecarbonyl-CoA. Anthraniloyl-CoA + Oxygen + 2 NADH + 2 H+ <=> 2-Amino-5-oxocyclohex-1-enecarbonyl-CoA + H2O + 2 NAD+ (R03998, EC 1.14.13.40). Catalysed by anthraniloyl-CoA monooxygenase: StBAC16H6.15 (SCO5980).
  Anthraniloyl-CoA <=> 2-Amino-5-oxocyclohex-1-enecarbonyl-CoA. Anthraniloyl-CoA + Oxygen + 2 NADPH + 2 H+ <=> 2-Amino-5-oxocyclohex-1-enecarbonyl-CoA + H2O + 2 NADP+ (R03999, EC 1.14.13.40). Catalysed by anthraniloyl-CoA monooxygenase: StBAC16H6.15.
  Thiosulfate <=> Sulfite. Thiosulfate + Cyanide ion <=> Sulfite + Thiocyanate (R01931, EC 2.8.1.1). Catalysed by thiosulfate/3-mercaptopyruvate sulfurtransferase: SCD84.31 (SCO4164), SC9B10.21 (SCO5854).
  D-Glucose 1-phosphate <=> UDP-glucose. UTP + D-Glucose 1-phosphate <=> Diphosphate + UDP-glucose (R00289, EC 2.7.7.9). Catalysed by UTP--glucose-1-phosphate uridylyltransferase: gtaB (SCO3182).
  UDP-glucose <=> UDP-glucuronate. UDP-glucose + H2O + 2 NAD+ <=> UDP-glucuronate + 2 NADH + 2 H+ (R00286, EC 1.1.1.22). Catalysed by UDPglucose 6-dehydrogenase: SCBAC19G2.07 (SCO3052).
  O-Phospho-L-serine <=> L-Serine. O-Phospho-L-serine + H2O <=> L-Serine + Orthophosphate (R00582, EC 3.1.3.3). Catalysed by phosphoserine phosphatase: SCI28.02 (SCO1808).
  (R)-Lactate <=> Pyruvate. (R)-Lactate + NAD+ <=> Pyruvate + NADH + H+ (R00704, EC 1.1.1.28). Catalysed by D-lactate dehydrogenase: SCE10.12c (SCO2118).
  Ethanol <=> Acetaldehyde. Ethanol + NADP+ <=> Acetaldehyde + NADPH + H+ (R00746, EC 1.1.1.2). Catalysed by alcohol dehydrogenase (NADP+): SCD95A.04 (SCO4271), 2SCK31.05 (SCO4945).
  Ethanol <=> Acetaldehyde. Ethanol + NAD+ <=> Acetaldehyde + NADH + H+ (R00754, EC 1.1.1.1). Catalysed by S-(hydroxymethyl)glutathione dehydrogenase / alcohol dehydrogenase: SCI30A.26c; alcohol dehydrogenase, propanol-preferring: SCJ12.11c (SCO0199), SC9H11.16c. (SCO7362).
  D-Fructose 1-phosphate <=> Glycerone phosphate. D-Fructose 1-phosphate <=> Glycerone phosphate + D-Glyceraldehyde (R02568, EC 4.1.2.13). Catalysed by fructose-bisphosphate aldolase, class II: SCH10.27c, agaY.
  alpha-D-Glucose <=> beta-D-Glucose (R01602, EC 5.1.3.3). Catalysed by aldose 1-epimerase: SC4A7.21 (SCO2393), SC4A7.35 (SCO2407), SCH1029c1 (SCO3651).
  D-Glucono-1,5-lactone <=> D-Gluconic acid. D-Glucono-1,5-lactone + H2O <=> D-Gluconic acid (R01519, EC 3.1.1.17). Catalysed by gluconolactonase: SCF11.04 (SCO0524).
  beta-D-Glucose <=> beta-D-Glucose 6-phosphate. ATP + beta-D-Glucose <=> ADP + beta-D-Glucose 6-phosphate (R01600, EC 2.7.1.2). Catalysed by glucokinase: SCG22.23c (SCO1077), SCD95A.18c (SCO4285), SCAH10.25 (SCO6260); glucokinase: SCG22.23c (SCO1077), SCD95A.18c (SCO4285), SCAH10.25 (SCO6260), SC6E10.20c (SCO2126), SCBAC1A6.34c (SCO6110).
  beta-D-Glucose <=> beta-D-Glucose 6-phosphate. Polyphosphate + beta-D-Glucose <=> Polyphosphate + beta-D-Glucose 6-phosphate (R02187, EC 2.7.1.63). Catalysed by polyphosphate glucokinase: SCBAC20F6.02 (SCO5059).
  alpha-D-Glucose <=> alpha-D-Glucose 6-phosphate. ATP + alpha-D-Glucose <=> ADP + alpha-D-Glucose 6-phosphate (R01786, EC 2.7.1.2). Catalysed by glucokinase: SCG22.23c, SCD95A.18c, SCAH10.25; glucokinase: SCG22.23c, SCD95A.18c, SCAH10.25, SC6E10.20c, SCBAC1A6.34c.
  alpha-D-Glucose <=> alpha-D-Glucose 6-phosphate. Polyphosphate + alpha-D-Glucose <=> Polyphosphate + alpha-D-Glucose 6-phosphate (R02189, EC 2.7.1.63). Catalysed by polyphosphate glucokinase: SCBAC20F6.02.
  D-Glucose 1-phosphate <=> alpha-D-Glucose 6-phosphate (R00959, EC 5.4.2.2). Catalysed by phosphoglucomutase: pgm (SCO7443).
  Butanal <=> Butanoyl-CoA. Butanal + CoA + NAD+ <=> Butanoyl-CoA + NADH + H+ (R01172, EC 1.2.1.10). Catalysed by acetaldehyde dehydrogenase: SCP1.300, SCP1.54c.
  Butanoyl-CoA <=> Crotonoyl-CoA. Butanoyl-CoA + NADP+ <=> Crotonoyl-CoA + NADPH + H+ (R09738, EC 1.3.1.86). Catalysed by crotonyl-CoA reductase: SC9C7.09c (SCO6473).
  myo-Inositol <=> 2,4,6/3,5-Pentahydroxycyclohexanone. myo-Inositol + NAD+ <=> 2,4,6/3,5-Pentahydroxycyclohexanone + NADH + H+ (R01183, EC 1.1.1.18). Catalysed by myo-inositol 2-dehydrogenase / D-chiro-inositol 1-dehydrogenase: SCAH10.20c (SCO6255), SC8F11.10c (SCO6984), SC5H1.38 (SCO7254).
  2,4,6/3,5-Pentahydroxycyclohexanone <=> 3D-3,5/4-Trihydroxycyclohexane-1,2-dione. 2,4,6/3,5-Pentahydroxycyclohexanone <=> 3D-3,5/4-Trihydroxycyclohexane-1,2-dione + H2O (R02782, EC 4.2.1.44). Catalysed by inosose dehydratase: SC8F11.08 (SCO6982).
  3D-3,5/4-Trihydroxycyclohexane-1,2-dione <=> 5-Deoxy-D-glucuronate. 3D-3,5/4-Trihydroxycyclohexane-1,2-dione + H2O <=> 5-Deoxy-D-glucuronate (R08603, EC 3.7.1.22). Catalysed by 3D-(3,5/4)-trihydroxycyclohexane-1,2-dione acylhydrolase (decyclizing): SC8F11.01c (SCO6975).
  5-Deoxy-D-glucuronate <=> 2-Deoxy-5-keto-D-gluconic acid (R08503, EC 5.3.1.30). Catalysed by 5-deoxy-glucuronate isomerase: SC8F11.02c (SCO6976).
  2-Deoxy-5-keto-D-gluconic acid <=> 2-Deoxy-5-keto-D-gluconic acid 6-phosphate. 2-Deoxy-5-keto-D-gluconic acid + ATP <=> 2-Deoxy-5-keto-D-gluconic acid 6-phosphate + ADP (R05661, EC 2.7.1.92). Catalysed by 5-dehydro-2-deoxygluconokinase: SC8F11.04c (SCO6978).
  Benzoyl phosphate <=> Benzoate. Benzoyl phosphate + H2O <=> Benzoate + Orthophosphate (R01421, EC 3.6.1.7). Catalysed by acylphosphatase: SC7A1.20 (SCO5576).
  Cholesterol <=> Cholest-4-en-3-one. Cholesterol + Oxygen <=> Cholest-4-en-3-one + Hydrogen peroxide (R01459, EC 1.1.3.6). Catalysed by cholesterol oxidase: SCD63.13 (SCO4781).
  Pyridoxine <=> Pyridoxal. Pyridoxine + NADP+ <=> Pyridoxal + NADPH + H+ (R01708, EC 1.1.1.65). Catalysed by pyridoxine 4-dehydrogenase: SC5G9.08 (SCO0299), SCF51A.07c (SCO0429), SCH22A.08 (SCO3730), SC5H1.28c (SCO7264).
  Pyridoxamine <=> Pyridoxal. Pyridoxamine + H2O + Oxygen <=> Pyridoxal + Ammonia + Hydrogen peroxide (R01710, EC 1.4.3.5). Catalysed by pyridoxamine 5'-phosphate oxidase: SCD10.19c (SCO4387), SC6F11.16c (SCO4418).
  Pyridoxine <=> Pyridoxal. Pyridoxine + Oxygen <=> Pyridoxal + Hydrogen peroxide (R01711, EC 1.4.3.5). Catalysed by pyridoxamine 5'-phosphate oxidase: SCD10.19c, SC6F11.16c.
  L-Homoserine <=> O-Phospho-L-homoserine. ATP + L-Homoserine <=> ADP + O-Phospho-L-homoserine (R01771, EC 2.7.1.39). Catalysed by homoserine kinase: thrB (SCO5356).
  O-Phospho-L-homoserine <=> L-Threonine. O-Phospho-L-homoserine + H2O <=> L-Threonine + Orthophosphate (R01466, EC 4.2.3.1). Catalysed by threonine synthase: SCD95A.26 (SCO4293), thrC (SCO5355).
  L-Threonine <=> Glycine. L-Threonine <=> Glycine + Acetaldehyde (R00751, EC 4.1.2.48). Catalysed by threonine aldolase: 2SCG4.03c (SCO1087).
  L-Homoserine <=> L-Aspartate 4-semialdehyde. L-Homoserine + NAD+ <=> L-Aspartate 4-semialdehyde + NADH + H+ (R01773, EC 1.1.1.3). Catalysed by homoserine dehydrogenase: SCF51.19c (SCO0420), thrA (SCO5354).
  L-Homoserine <=> L-Aspartate 4-semialdehyde. L-Homoserine + NADP+ <=> L-Aspartate 4-semialdehyde + NADPH + H+ (R01775, EC 1.1.1.3). Catalysed by homoserine dehydrogenase: SCF51.19c, thrA.
  Pectin <=> Pectate. Pectin + n H2O <=> n Methanol + Pectate (R02362, EC 3.1.1.11). Catalysed by pectinesterase: SCI39.26c (SCO1879).
  Pectate <=> 4-(4-Deoxy-alpha-D-gluc-4-enuronosyl)-D-galacturonate. Pectate <=> 4-(4-Deoxy-alpha-D-gluc-4-enuronosyl)-D-galacturonate + Pectate (R02361, EC 4.2.2.2). Catalysed by pectate lyase: SCI39.27c (SCO1880), SCBAC17F8.12c (SCO2821); pectate lyase: 2SCG38.03 (SCO1110).
  L-Rhamnose <=> L-Rhamnulose (R02437, EC 5.3.1.14). Catalysed by L-rhamnose isomerase / sugar isomerase: SCF43A.02 (SCO0812).
  L-Rhamnulose <=> L-Rhamnulose 1-phosphate. ATP + L-Rhamnulose <=> ADP + L-Rhamnulose 1-phosphate (R03014, EC 2.7.1.5). Catalysed by rhamnulokinase: SCF43A.04 (SCO0814).
  (S)-Lactaldehyde <=> (S)-Lactate. (S)-Lactaldehyde + NAD+ + H2O <=> (S)-Lactate + NADH + H+ (R01446, EC 1.2.1.22). Catalysed by lactaldehyde dehydrogenase / glycolaldehyde dehydrogenase: SCE65.22.
  epsilon-Caprolactone <=> 6-Hydroxyhexanoic acid. epsilon-Caprolactone + H2O <=> 6-Hydroxyhexanoic acid (R03751, EC 3.1.1.17). Catalysed by gluconolactonase: SCF11.04.
  N-Succinyl-LL-2,6-diaminoheptanedioate <=> LL-2,6-Diaminoheptanedioate. N-Succinyl-LL-2,6-diaminoheptanedioate + H2O <=> Succinate + LL-2,6-Diaminoheptanedioate (R02734, EC 3.5.1.18). Catalysed by succinyl-diaminopimelate desuccinylase: dapE (SCO5139).
  LL-2,6-Diaminoheptanedioate <=> meso-2,6-Diaminoheptanedioate (R02735, EC 5.1.1.7). Catalysed by diaminopimelate epimerase: dapF (SCO5793).
  meso-2,6-Diaminoheptanedioate <=> L-Lysine. meso-2,6-Diaminoheptanedioate <=> L-Lysine + CO2 (R00451, EC 4.1.1.20). Catalysed by diaminopimelate decarboxylase: SC5G9.24c (SCO0315), SCBAC5H2.22 (SCO5353), SC9B5.05 (SCO6438).
  L-Fuculose 1-phosphate <=> (S)-Lactaldehyde + Glycerone phosphate. L-Fuculose 1-phosphate <=> Glycerone phosphate + (S)-Lactaldehyde (R02262, EC 4.1.2.17). Catalysed by L-fuculose-phosphate aldolase: SCI8.29c (SCO1844).
  D-Fructose <=> D-Fructose 1-phosphate. Protein N(pi)-phospho-L-histidine + D-Fructose <=> Protein histidine + D-Fructose 1-phosphate (R03232, EC 2.7.1.202). Catalysed by fructose PTS system EIIBC or EIIC component: SCE22.13c (SCO3196).
  2-Carboxy-2,5-dihydro-5-oxofuran-2-acetate <=> 3-Carboxy-cis,cis-muconate (R03307, EC 5.5.1.2). Catalysed by 3-carboxy-cis,cis-muconate cycloisomerase: SC4C6.08c (SCO6698).
  2-Carboxy-2,5-dihydro-5-oxofuran-2-acetate <=> 2-Oxo-2,3-dihydrofuran-5-acetate. 2-Carboxy-2,5-dihydro-5-oxofuran-2-acetate <=> 2-Oxo-2,3-dihydrofuran-5-acetate + CO2 (R03470, EC 4.1.1.44). Catalysed by 4-carboxymuconolactone decarboxylase: SCH18.08 (SCO3871); 3-oxoadipate enol-lactonase / 4-carboxymuconolactone decarboxylase: SC3A7.07, SC4C6.07c.
  D-Allose 6-phosphate <=> D-Allulose 6-phosphate (R09030, EC 5.3.1.6). Catalysed by ribose 5-phosphate isomerase B: SCF55.03c, 2SCG58.24c, SC8E4.02c.
  3-Hydroxy-3-(4-methylpent-3-en-1-yl)glutaryl-CoA <=> 7-Methyl-3-oxo-6-octenoyl-CoA. 3-Hydroxy-3-(4-methylpent-3-en-1-yl)glutaryl-CoA <=> 7-Methyl-3-oxo-6-octenoyl-CoA + Acetate (R08090, EC 4.1.3.4). Catalysed by hydroxymethylglutaryl-CoA lyase: SCC105.09 (SCO2778).
  7-Methyl-3-oxo-6-octenoyl-CoA <=> 5-Methylhex-4-enoyl-CoA + Acetyl-CoA. 7-Methyl-3-oxo-6-octenoyl-CoA + CoA <=> 5-Methylhex-4-enoyl-CoA + Acetyl-CoA (R08091, EC 2.3.1.16). Catalysed by acetyl-CoA acyltransferase: 2SCG61.06c, SC1C3.15c.
  (2E)-5-Methylhexa-2,4-dienoyl-CoA <=> 3-Hydroxy-5-methylhex-4-enoyl-CoA. (2E)-5-Methylhexa-2,4-dienoyl-CoA + H2O <=> 3-Hydroxy-5-methylhex-4-enoyl-CoA (R08093, EC 4.2.1.17). Catalysed by enoyl-CoA hydratase: SC3D11.16; 3-hydroxyacyl-CoA dehydrogenase / enoyl-CoA hydratase / 3-hydroxybutyryl-CoA epimerase: SC5F2A.15, SC6A5.38.
  3-Hydroxy-5-methylhex-4-enoyl-CoA <=> 5-Methyl-3-oxo-4-hexenoyl-CoA. 3-Hydroxy-5-methylhex-4-enoyl-CoA + NAD+ <=> 5-Methyl-3-oxo-4-hexenoyl-CoA + NADH + H+ (R08094, EC 1.1.1.35). Catalysed by 3-hydroxyacyl-CoA dehydrogenase / enoyl-CoA hydratase / 3-hydroxybutyryl-CoA epimerase: SC5F2A.15, SC6A5.38.
  5-Methyl-3-oxo-4-hexenoyl-CoA <=> 3-Methylcrotonyl-CoA. 5-Methyl-3-oxo-4-hexenoyl-CoA + CoA <=> 3-Methylcrotonyl-CoA + Acetyl-CoA (R08095, EC 2.3.1.16). Catalysed by acetyl-CoA acyltransferase: 2SCG61.06c, SC1C3.15c.
  4-Hydroxyphenylglyoxylate <=> 4-Hydroxybenzaldehyde. 4-Hydroxyphenylglyoxylate <=> 4-Hydroxybenzaldehyde + CO2 (R02672, EC 4.1.1.7). Catalysed by benzoylformate decarboxylase: SC6D11.33c (SCO7437).
  O-Phospho-L-serine <=> 3-Phosphonooxypyruvate. O-Phospho-L-serine + 2-Oxoglutarate <=> 3-Phosphonooxypyruvate + L-Glutamate (R04173, EC 2.6.1.52). Catalysed by phosphoserine aminotransferase: SCD19.21c (SCO4366).
  2,3,4,5-Tetrahydrodipicolinate <=> (2S,4S)-4-Hydroxy-2,3,4,5-tetrahydrodipicolinate. 2,3,4,5-Tetrahydrodipicolinate + NAD+ + H2O <=> (2S,4S)-4-Hydroxy-2,3,4,5-tetrahydrodipicolinate + NADH + H+ (R04198, EC 1.17.1.8). Catalysed by 4-hydroxy-tetrahydrodipicolinate reductase: dapB (SCO5739).
  2,3,4,5-Tetrahydrodipicolinate <=> (2S,4S)-4-Hydroxy-2,3,4,5-tetrahydrodipicolinate. 2,3,4,5-Tetrahydrodipicolinate + NADP+ + H2O <=> (2S,4S)-4-Hydroxy-2,3,4,5-tetrahydrodipicolinate + NADPH + H+ (R04199, EC 1.17.1.8). Catalysed by 4-hydroxy-tetrahydrodipicolinate reductase: dapB.
  Protoanemonin <=> cis-Acetylacrylate. Protoanemonin + H2O <=> cis-Acetylacrylate (R05510, EC 3.1.1.45). Catalysed by carboxymethylenebutenolidase: 2SCD46.33 (SCO4219), SC9H11.13c (SCO7359).
  2,3,4,5-Tetrahydrodipicolinate <=> N-Succinyl-2-L-amino-6-oxoheptanedioate. Succinyl-CoA + 2,3,4,5-Tetrahydrodipicolinate + H2O <=> CoA + N-Succinyl-2-L-amino-6-oxoheptanedioate (R04365, EC 2.3.1.117). Catalysed by 2,3,4,5-tetrahydropyridine-2,6-dicarboxylate N-succinyltransferase: SCI7.34c (SCO1916).
  N-Succinyl-LL-2,6-diaminoheptanedioate <=> N-Succinyl-2-L-amino-6-oxoheptanedioate. N-Succinyl-LL-2,6-diaminoheptanedioate + 2-Oxoglutarate <=> N-Succinyl-2-L-amino-6-oxoheptanedioate + L-Glutamate (R04475, EC 2.6.1.17). Catalysed by acetylornithine/N-succinyldiaminopimelate aminotransferase: SCL24.13c (SCO1577); N-succinyldiaminopimelate aminotransferase: SCH10.36 (SCO3658).
  cis-4-Carboxymethylenebut-2-en-4-olide <=> 2-Maleylacetate. cis-4-Carboxymethylenebut-2-en-4-olide + H2O <=> 2-Maleylacetate (R03893, EC 3.1.1.45). Catalysed by carboxymethylenebutenolidase: 2SCD46.33, SC9H11.13c.
  Chloroacetaldehyde <=> Chloroacetic acid. Chloroacetaldehyde + NAD+ + H2O <=> Chloroacetic acid + NADH + H+ (R05286, EC 1.2.1.3). Catalysed by aldehyde dehydrogenase (NAD+): SCI30A.27c, SCE9.27c, SCK13.05c, SC9A4.01.
  Chloroacetic acid <=> Glycolate. Chloroacetic acid + H2O <=> Glycolate + Hydrochloric acid (R05287, EC 3.8.1.2, 3.8.1.3). Catalysed by 2-haloacid dehalogenase: SCF51.03 (SCO0404), SCE46.03c (SCO3446); haloacetate dehalogenase: SCM1.32 (SCO0899), SC2H12.04 (SCO7205).
  trans-3-Chloro-2-propene-1-ol <=> trans-3-Chloroallyl aldehyde. trans-3-Chloro-2-propene-1-ol + NAD+ <=> trans-3-Chloroallyl aldehyde + NADH + H+ (R05233, EC 1.1.1.1). Catalysed by S-(hydroxymethyl)glutathione dehydrogenase / alcohol dehydrogenase: SCI30A.26c; alcohol dehydrogenase, propanol-preferring: SCJ12.11c, SC9H11.16c..
  trans-3-Chloroallyl aldehyde <=> trans-3-Chloroacrylic acid. trans-3-Chloroallyl aldehyde + H2O <=> trans-3-Chloroacrylic acid + 2 H+ (R05237, EC 1.2.1.3). Catalysed by aldehyde dehydrogenase (NAD+): SCI30A.27c, SCE9.27c, SCK13.05c, SC9A4.01.
  cis-3-Chloro-2-propene-1-ol <=> cis-3-Chloroallyl aldehyde. cis-3-Chloro-2-propene-1-ol + NAD+ <=> cis-3-Chloroallyl aldehyde + NADH + H+ (R05234, EC 1.1.1.1). Catalysed by S-(hydroxymethyl)glutathione dehydrogenase / alcohol dehydrogenase: SCI30A.26c; alcohol dehydrogenase, propanol-preferring: SCJ12.11c, SC9H11.16c..
  cis-3-Chloroallyl aldehyde <=> cis-3-Chloroacrylic acid. cis-3-Chloroallyl aldehyde + H2O <=> cis-3-Chloroacrylic acid + 2 H+ (R05238, EC 1.2.1.3). Catalysed by aldehyde dehydrogenase (NAD+): SCI30A.27c, SCE9.27c, SCK13.05c, SC9A4.01.
  Benzoylacetyl-CoA <=> Benzoyl-CoA. Benzoylacetyl-CoA + CoA <=> Benzoyl-CoA + Acetyl-CoA (R05506, EC 2.3.1.16). Catalysed by acetyl-CoA acyltransferase: 2SCG61.06c, SC1C3.15c.
  3-(3-Hydroxyphenyl)propanoic acid <=> 3-(2,3-Dihydroxyphenyl)propanoate. 3-(3-Hydroxyphenyl)propanoic acid + Oxygen + NADH + H+ <=> 3-(2,3-Dihydroxyphenyl)propanoate + H2O + NAD+ (R06786, EC 1.14.13.127). Catalysed by 3-(3-hydroxy-phenyl)propionate hydroxylase: SC4H8.12c.
  Phenylpropanoate <=> cis-3-(Carboxy-ethyl)-3,5-cyclo-hexadiene-1,2-diol. Phenylpropanoate + Oxygen + NADH + H+ <=> cis-3-(Carboxy-ethyl)-3,5-cyclo-hexadiene-1,2-diol + NAD+ (R06782, EC 1.14.12.19). Catalysed by 3-phenylpropionate/trans-cinnamate dioxygenase ferredoxin reductase component: SC2C1A.02c, SC7A8.08c, SC4B10.18c; 3-phenylpropionate/trans-cinnamate dioxygenase ferredoxin component: SCC22.05c.
  cis-2-Chloro-4-carboxymethylenebut-2-en-1,4-olide <=> 2-Chloromaleylacetate. cis-2-Chloro-4-carboxymethylenebut-2-en-1,4-olide + H2O <=> 2-Chloromaleylacetate (R05511, EC 3.1.1.45). Catalysed by carboxymethylenebutenolidase: 2SCD46.33, SC9H11.13c.
  trans-4-Carboxymethylenebut-2-en-4-olide <=> 2-Maleylacetate. trans-4-Carboxymethylenebut-2-en-4-olide + H2O <=> 2-Maleylacetate (R06838, EC 3.1.1.45). Catalysed by carboxymethylenebutenolidase: 2SCD46.33, SC9H11.13c.
  D-Mannonate <=> 2-Dehydro-3-deoxy-D-gluconate. D-Mannonate <=> 2-Dehydro-3-deoxy-D-gluconate + H2O (R05606, EC 4.2.1.8). Catalysed by mannonate dehydratase: spaA (SCO7629).
  (R)-Limonene <=> Limonene-1,2-epoxide. (R)-Limonene + NADH + Oxygen + H+ <=> Limonene-1,2-epoxide + NAD+ + H2O (R06398, EC 1.14.13.107). Catalysed by limonene 1,2-monooxygenase: mmyO (SCP1.240c).
  2,5-Dichloro-carboxymethylenebut-2-en-4-olide <=> 2,5-Dichloro-4-oxohex-2-enedioate. 2,5-Dichloro-carboxymethylenebut-2-en-4-olide + H2O <=> 2,5-Dichloro-4-oxohex-2-enedioate (R06835, EC 3.1.1.45). Catalysed by carboxymethylenebutenolidase: 2SCD46.33, SC9H11.13c.
  1-Hydroxymethylnaphthalene <=> 1-Naphthaldehyde. 1-Hydroxymethylnaphthalene + NAD+ <=> 1-Naphthaldehyde + NADH + H+ (R06917, EC 1.1.1.1). Catalysed by S-(hydroxymethyl)glutathione dehydrogenase / alcohol dehydrogenase: SCI30A.26c; alcohol dehydrogenase, propanol-preferring: SCJ12.11c, SC9H11.16c..
  (2-Naphthyl)methanol <=> 2-Naphthaldehyde. (2-Naphthyl)methanol + NAD+ <=> 2-Naphthaldehyde + NADH + H+ (R06927, EC 1.1.1.1). Catalysed by S-(hydroxymethyl)glutathione dehydrogenase / alcohol dehydrogenase: SCI30A.26c; alcohol dehydrogenase, propanol-preferring: SCJ12.11c, SC9H11.16c..
  2-Phenylacetamide <=> Phenylacetic acid. 2-Phenylacetamide + H2O <=> Phenylacetic acid + Ammonia (R02540, EC 3.5.1.4). Catalysed by amidase: SC3A7.12, SC7H9.13c.
  alpha-Oxo-benzeneacetic acid <=> Benzaldehyde. alpha-Oxo-benzeneacetic acid <=> Benzaldehyde + CO2 (R01764, EC 4.1.1.7). Catalysed by benzoylformate decarboxylase: SC6D11.33c.
  Benzamide <=> Benzoate. Benzamide + H2O <=> Benzoate + Ammonia (R05590, EC 3.5.1.4). Catalysed by amidase: SC3A7.12, SC7H9.13c.
  Trinitrotoluene <=> 4-Hydroxylamino-2,6-dinitrotoluene. Trinitrotoluene + 2 NADPH + 2 H+ <=> 4-Hydroxylamino-2,6-dinitrotoluene + 2 NADP+ + H2O (R08014, EC 1.-.-.-). Catalysed by N-ethylmaleimide reductase: SC5F1.40 (SCO7586).
  Trinitrotoluene <=> 4-Hydroxylamino-2,6-dinitrotoluene. Trinitrotoluene + 2 NADH + 2 H+ <=> 4-Hydroxylamino-2,6-dinitrotoluene + 2 NAD+ + H2O (R08017, EC 1.-.-.-). Catalysed by N-ethylmaleimide reductase: SC5F1.40.
  Trinitrotoluene <=> 2-Hydroxylamino-4,6-dinitrotoluene. Trinitrotoluene + 2 NADH + 2 H+ <=> 2-Hydroxylamino-4,6-dinitrotoluene + 2 NAD+ + H2O (R08042, EC 1.-.-.-). Catalysed by N-ethylmaleimide reductase: SC5F1.40.
  5-Fluoromuconolactone <=> 2-Maleylacetate. 5-Fluoromuconolactone + H2O <=> 2-Maleylacetate + Hydrofluoric acid (R08120, EC 3.1.1.45). Catalysed by carboxymethylenebutenolidase: 2SCD46.33, SC9H11.13c.
  4-Fluoromuconolactone <=> 2-Maleylacetate. 4-Fluoromuconolactone + H2O <=> 2-Maleylacetate + Hydrofluoric acid (R08121, EC 3.1.1.45). Catalysed by carboxymethylenebutenolidase: 2SCD46.33, SC9H11.13c.
  L-Fucose <=> L-Fucono-1,5-lactone. L-Fucose + NAD+ <=> L-Fucono-1,5-lactone + NADH + H+ (R08926, EC 1.1.1.122). Catalysed by D-threo-aldose 1-dehydrogenase: SCF41.08 (SCO0349), SC9A4.24c (SCO7162).
  L-Fucono-1,5-lactone <=> L-Fuconate. L-Fucono-1,5-lactone + H2O <=> L-Fuconate (R10689, EC 3.1.1.120). Catalysed by L-fucono-1,5-lactonase: SCF41.09 (SCO0350), SC9A4.22c (SCO7160).
  2,3,5-Trichlorodienelactone <=> 2,3,5-Trichloromaleylacetate. 2,3,5-Trichlorodienelactone + H2O <=> 2,3,5-Trichloromaleylacetate (R09136, EC 3.1.1.45). Catalysed by carboxymethylenebutenolidase: 2SCD46.33, SC9H11.13c.
  3-Chloro-2-methyldienelactone <=> 3-Chloro-2-methylmaleylacetate. 3-Chloro-2-methyldienelactone + H2O <=> 3-Chloro-2-methylmaleylacetate (R09220, EC 3.1.1.45). Catalysed by carboxymethylenebutenolidase: 2SCD46.33, SC9H11.13c.
  2-Chloro-5-methyl-cis-dienelactone <=> 2-Chloro-5-methylmaleylacetate. 2-Chloro-5-methyl-cis-dienelactone + H2O <=> 2-Chloro-5-methylmaleylacetate (R09222, EC 3.1.1.45). Catalysed by carboxymethylenebutenolidase: 2SCD46.33, SC9H11.13c.
  (S)-Limonene <=> (4S)-Limonene-1,2-epoxide. (S)-Limonene + NADH + H+ + Oxygen <=> (4S)-Limonene-1,2-epoxide + NAD+ + H2O (R09385, EC 1.14.13.107). Catalysed by limonene 1,2-monooxygenase: mmyO.
  (S)-Limonene <=> (4S)-Limonene-1,2-epoxide. (S)-Limonene + NADPH + Oxygen + H+ <=> (4S)-Limonene-1,2-epoxide + NADP+ + H2O (R09389, EC 1.14.13.107). Catalysed by limonene 1,2-monooxygenase: mmyO.
  (R)-Limonene <=> Limonene-1,2-epoxide. (R)-Limonene + NADPH + Oxygen + H+ <=> Limonene-1,2-epoxide + NADP+ + H2O (R09393, EC 1.14.13.107). Catalysed by limonene 1,2-monooxygenase: mmyO.
  1D-chiro-Inositol <=> 1-Keto-D-chiro-inositol. 1D-chiro-Inositol + NAD+ <=> 1-Keto-D-chiro-inositol + NADH + H+ (R09951, EC 1.1.1.369). Catalysed by myo-inositol 2-dehydrogenase / D-chiro-inositol 1-dehydrogenase: SCAH10.20c, SC8F11.10c, SC5H1.38.
  Methanesulfonic acid <=> Sulfite. Methanesulfonic acid + Reduced FMN + Oxygen <=> FMN + Sulfite + H2O + Formaldehyde (R10206, EC 1.14.14.34, 1.14.14.5). Catalysed by FMN reductase: SCE15.12c (SCO3295).
  3,24-Dioxocholest-4-en-26-oyl-CoA <=> 3-Oxochol-4-en-24-oyl-CoA. 3,24-Dioxocholest-4-en-26-oyl-CoA + CoA <=> 3-Oxochol-4-en-24-oyl-CoA + Propanoyl-CoA (R13467, EC 2.3.1.16). Catalysed by acetyl-CoA acyltransferase: 2SCG61.06c, SC1C3.15c.
  3,22-Dioxochol-4-en-24-oyl-CoA <=> 3-Oxopregnene-20-carboxyl-CoA. 3,22-Dioxochol-4-en-24-oyl-CoA + CoA <=> 3-Oxopregnene-20-carboxyl-CoA + Acetyl-CoA (R13471, EC 2.3.1.16). Catalysed by acetyl-CoA acyltransferase: 2SCG61.06c, SC1C3.15c.
  (2E)-3-[(3aS,4S,5R,7aS)-5-Hydroxy-7a-methyl-1-oxooctahydro-1H-inden-4-yl]prop-2-enoyl-CoA <=> 3-[(3aS,4S,5R,7aS)-5-Hydroxy-7a-methyl-1-oxooctahydro-1H-inden-4-yl]-3-hydroxypropanoyl-CoA. (2E)-3-[(3aS,4S,5R,7aS)-5-Hydroxy-7a-methyl-1-oxooctahydro-1H-inden-4-yl]prop-2-enoyl-CoA + H2O <=> 3-[(3aS,4S,5R,7aS)-5-Hydroxy-7a-methyl-1-oxooctahydro-1H-inden-4-yl]-3-hydroxypropanoyl-CoA (R13477, EC 4.2.1.-). Catalysed by enoyl-CoA hydratase: SCI30A.19 (SCO1698).
  3-[(3aS,4S,5R,7aS)-5-Hydroxy-7a-methyl-1-oxooctahydro-1H-inden-4-yl]-3-oxopropanoyl-CoA <=> (3aS,4S,5R,7aS)-5-Hydroxy-7a-methyl-1-oxooctahydro-1H-indene-4-carboxyl-CoA + Acetyl-CoA. 3-[(3aS,4S,5R,7aS)-5-Hydroxy-7a-methyl-1-oxooctahydro-1H-inden-4-yl]-3-oxopropanoyl-CoA + CoA <=> (3aS,4S,5R,7aS)-5-Hydroxy-7a-methyl-1-oxooctahydro-1H-indene-4-carboxyl-CoA + Acetyl-CoA (R13479, EC 2.3.1.16). Catalysed by acetyl-CoA acyltransferase: 2SCG61.06c, SC1C3.15c.
  9-Carboxy-6-methyl-3,7-dioxononanoyl-CoA <=> 7-Carboxy-4-methyl-5-oxoheptanoyl-CoA. 9-Carboxy-6-methyl-3,7-dioxononanoyl-CoA + CoA <=> 7-Carboxy-4-methyl-5-oxoheptanoyl-CoA + Acetyl-CoA (R13483, EC 2.3.1.16). Catalysed by acetyl-CoA acyltransferase: 2SCG61.06c, SC1C3.15c.

## Other genes on the map
  SC5F2A.13 (SCO6730): putative racemase [K01796; EC 5.1.99.4]
  SCC30.12c (SCO2304): putative dehydrogenase [K28218; EC 4.2.1.-]

## Modules complete in this genome
  Ectoine biosynthesis, aspartate => ectoine (M00033)
  Pentose phosphate pathway (Pentose phosphate cycle) (M00004)
  Pentose phosphate pathway, oxidative phase, glucose-6P => ribulose-5P (M00006)
  Pentose phosphate pathway, non-oxidative phase, fructose-6P => ribose-5P (M00007)
  Assimilatory sulfate reduction, sulfate => H2S (M00176)
  Dissimilatory nitrate reduction, nitrate => ammonia (M00530)
  Phosphate acetyltransferase-acetate kinase pathway, acetyl-CoA => acetate (M00579)
  CAM (Crassulacean acid metabolism), dark (M00168)
